Cardiolipin Biosynthesis CL(a-13:0/i-13:0/a-15:0/a-15:0) (SMP0045616, PW046522)

Organism: Homo sapiens
Category: Disease

Description
Cardiolipin (CL) is an important component of the inner mitochondrial membrane where it constitutes about 20% of the total lipid composition. It is essential for the optimal function of numerous enzymes that are involved in mitochondrial energy metabolism. (Wikipedia) Cardiolipin biosynthesis occurs mainly in the mitochondria, but there also exists an alternative synthesis route for CDP-diacylglycerol that takes place in the endoplasmic reticulum. This second route may supplement this pathway. All membrane-localized enzymes are coloured dark green in the image. First, dihydroxyacetone phosphate (or glycerone phosphate) from glycolysis is used by the cytosolic enzyme glycerol-3-phosphate dehydrogenase [NAD(+)] to synthesize sn-glycerol 3-phosphate. Second, the mitochondrial outer membrane enzyme glycerol-3-phosphate acyltransferase esterifies an acyl-group to the sn-1 position of sn-glycerol 3-phosphate to form 1-acyl-sn-glycerol 3-phosphate (lysophosphatidic acid or LPA). Third, the enzyme 1-acyl-sn-glycerol-3-phosphate acyltransferase converts LPA into phosphatidic acid (PA or 1,2-diacyl-sn-glycerol 3-phosphate) by esterifying an acyl-group to the sn-2 position of the glycerol backbone. PA is then transferred to the inner mitochondrial membrane to continue cardiolipin synthesis. Fourth, magnesium-dependent phosphatidate cytidylyltransferase catalyzes the conversion of PA into CDP-diacylglycerol. Fifth, CDP-diacylglycerol--glycerol-3-phosphate 3-phosphatidyltransferase synthesizes phosphatidylglycerophosphate (PGP). Sixth, phosphatidylglycerophosphatase and protein-tyrosine phosphatase dephosphorylates PGP to form phosphatidylglycerol (PG). Last, cardiolipin synthase catalyzes the synthesis of cardiolipin by transferring a phosphatidyl group from a second CDP-diacylglycerol to PG. It requires a divalent metal cation cofactor. Newly synthesized cardiolipins undergo remodeling, a process carried out by the enzyme tafazzin. A mutated tafazzin gene disrupts this post-synthetic remodeling and causes Barth syndrome (BTHS), an X-linked human disease (PMID: 16973164). BTHS patients seem to lack acyl specificity and consequently, many potential cardiolipin species can exist (PMID: 16226238).

Proteins
Phosphatidate cytidylyltransferase 2 (CDS2, O95674); Cardiolipin synthase (CRLS1, Q9UJA2); CDP-diacylglycerol--glycerol-3-phosphate 3-phosphatidyltransferase, mitochondrial (PGS1, Q32NB8); Glycerol-3-phosphate acyltransferase 1, mitochondrial (GPAM, Q9HCL2); Glycerol-3-phosphate dehydrogenase [NAD(+)], cytoplasmic (GPD1, P21695); Phosphatidylglycerophosphatase and protein-tyrosine phosphatase 1 (PTPMT1, Q8WUK0); 1-acyl-sn-glycerol-3-phosphate acyltransferase epsilon (AGPAT5, Q9NUQ2)

Metabolites
Anteisotridecanoyl-CoA; CDP-DG(a-13:0/i-13:0); CDP-DG(a-15:0/a-15:0); CL(a-13:0/i-13:0/a-15:0/a-15:0); Coenzyme A; Cytidine monophosphate; Cytidine triphosphate; Dihydroxyacetone phosphate; Glycerol 3-phosphate; Hydrogen Ion; Isotridecanoyl-CoA; LPA(a-13:0/0:0); NAD; NADH; PA(a-13:0/i-13:0); PG(a-13:0/i-13:0); PGP(a-13:0/i-13:0); Phosphate; Pyrophosphate; Water

Reactions
1. NADH + Dihydroxyacetone phosphate + Hydrogen Ion => NAD + Glycerol 3-phosphate; catalysed by Glycerol-3-phosphate dehydrogenase [NAD(+)], cytoplasmic (GPD1)
2. Anteisotridecanoyl-CoA + Glycerol 3-phosphate => Coenzyme A + LPA(a-13:0/0:0); catalysed by Glycerol-3-phosphate acyltransferase 1, mitochondrial (GPAM)
3. LPA(a-13:0/0:0) + Isotridecanoyl-CoA => Coenzyme A + PA(a-13:0/i-13:0); catalysed by 1-acyl-sn-glycerol-3-phosphate acyltransferase epsilon (AGPAT5)
4. Cytidine triphosphate + PA(a-13:0/i-13:0) => CDP-DG(a-13:0/i-13:0) + Pyrophosphate; catalysed by Phosphatidate cytidylyltransferase 2 (CDS2); EC 2.7.7.41
5. CDP-DG(a-13:0/i-13:0) + Glycerol 3-phosphate => Cytidine monophosphate + PGP(a-13:0/i-13:0); catalysed by CDP-diacylglycerol--glycerol-3-phosphate 3-phosphatidyltransferase, mitochondrial (PGS1); EC 2.7.8.5
6. PGP(a-13:0/i-13:0) + Water => PG(a-13:0/i-13:0) + Phosphate; catalysed by Phosphatidylglycerophosphatase and protein-tyrosine phosphatase 1 (PTPMT1)
7. CDP-DG(a-15:0/a-15:0) + PG(a-13:0/i-13:0) => Cytidine monophosphate + CL(a-13:0/i-13:0/a-15:0/a-15:0); catalysed by Cardiolipin synthase (CRLS1)

Linked pathways
Glycolysis via Dihydroxyacetone phosphate

References
PMID 16678169, PMID 21173190, PMID 22409430, PMID 18238778, PMID 16460752, PMID 24549054, PMID 7772607, PMID 14702039, PMID 17974005